Chloroalkane and chloroalkene degradation - Staphylococcus aureus subsp. aureus ST228/18341 (MRSA)
KEGG pathway saux00625
Organism: Staphylococcus aureus subsp. aureus ST228/18341 (MRSA) (Prokaryotes > Bacteria > Bacilli > Staphylococcus)
Projected from a reference pathway through KEGG orthologs, so not all of it need apply to this organism.
Class: Metabolism > Xenobiotics biodegradation and metabolism

Reactions:
Chloroacetaldehyde => Chloroacetic acid. Chloroacetaldehyde + NAD+ + H2O <=> Chloroacetic acid + NADH + H+ (R05286, EC 1.2.1.3). Catalysed by aldehyde dehydrogenase (NAD+): SAI6T6_1001200, SAI6T6_1015590.
trans-3-Chloro-2-propene-1-ol => trans-3-Chloroallyl aldehyde. trans-3-Chloro-2-propene-1-ol + NAD+ <=> trans-3-Chloroallyl aldehyde + NADH + H+ (R05233, EC 1.1.1.1). Catalysed by acetaldehyde dehydrogenase / alcohol dehydrogenase: adhE (SAI6T6_1001030); alcohol dehydrogenase, propanol-preferring: adh (SAI6T6_1004650).
trans-3-Chloroallyl aldehyde => trans-3-Chloroacrylic acid. trans-3-Chloroallyl aldehyde + H2O <=> trans-3-Chloroacrylic acid + 2 H+ (R05237, EC 1.2.1.3). Catalysed by aldehyde dehydrogenase (NAD+): SAI6T6_1001200, SAI6T6_1015590.
cis-3-Chloro-2-propene-1-ol => cis-3-Chloroallyl aldehyde. cis-3-Chloro-2-propene-1-ol + NAD+ <=> cis-3-Chloroallyl aldehyde + NADH + H+ (R05234, EC 1.1.1.1). Catalysed by acetaldehyde dehydrogenase / alcohol dehydrogenase: adhE; alcohol dehydrogenase, propanol-preferring: adh.
cis-3-Chloroallyl aldehyde => cis-3-Chloroacrylic acid. cis-3-Chloroallyl aldehyde + H2O <=> cis-3-Chloroacrylic acid + 2 H+ (R05238, EC 1.2.1.3). Catalysed by aldehyde dehydrogenase (NAD+): SAI6T6_1001200, SAI6T6_1015590.
